One subsystem of Model Exported from COBRA Toolbox (sysbiolux/ISB705MetabolicNetworkModeling), a genome-scale metabolic model of Arabidopsis thaliana: 54 reactions and 115 genes.

reaction | equation | compartment | EC | gene rule | PMID
C-8,7 sterol isomerase | 4alpha-Methylcholesta-8-en-3beta-ol => Methostenol | unknownCompartment3 | 5.3.3.5 | HYD1 | -
phytoene dehydrogenase, chloroplast / phytoene desaturase (PDS) | Phytoene => Hydrogen + Phytofluene | unknownCompartment3 | 1.14.99.- | PDS3 | -
phytoene dehydrogenase, chloroplast / phytoene desaturase (PDS) | Phytofluene <=> zeta-Carotene | unknownCompartment3 | 1.14.99.- | PDS3 | -
zeta-carotene desaturase (ZDS1) / carotene 7,8-desaturase | zeta-Carotene => Hydrogen + Neurosporene | unknownCompartment3 | 1.14.99.30 | ZDS | -
zeta-carotene desaturase (ZDS1) / carotene 7,8-desaturase | Neurosporene + Oxygen_c + Reduced acceptor => Acceptor + 2 H2O_c + Lycopene | unknownCompartment3 | 1.14.99.30 | ZDS | -
lycopene beta cyclase (LYC) | Acceptor + H+_c + Neurosporene => Reduced acceptor + beta-Zeacarotene | unknownCompartment3 | 1.14.-.- | CYP78A8 or CYP86A4 or CYP77B1 or CYP71A18 or CYP71B28 or CYP71B29 or CYP78A5 or CYP71A12 or CYP71A13 or LYC or CYP90D1 or CYP71B16 or CYP71B17 or CYP71B19 or CYP71B21 or CYP71B22 or CYP71B23 or CYP71B3 or CYP71B24 or CYP71B25 or CYP71B4 or CYP71B26 or CYP71B34 or CYP71B35 or CYP71B36 or PAD3 or BR6OX2 or CYP71B38 or BT2 or CYP76G1 or CYP71B5 or CYP71B30P or CYP71B31 or CYP94D2 or DES-1-LIKE or CYP71A19 or CYP71A20 or CYP705A2 or CYP705A3 or CYP82C4 or FAH1 or ROT3 or CYP81H1 or CYP81D5 or CYP81D4 or CYP81D3 or CYP81D2 or CYP81D8 or CYP81F3 or CYP81F4 or CYP91A2 or CYP84A4 or CYP77A9 or CYP77A4 or CPD or CYP78A7 or CYP86B1 or CYP71A15 or CYP71A14 or CYP71B11 or CYP71B12 or CYP71B13 or CYP71B14 or CYP81D1 or BR6OX1 or CYP71A16 or CYP96A4 or LUT2 or CYP81F2 or CYP71B10 or CYP86A1 | -
lycopene beta cyclase (LYC) | H+_c + Reduced acceptor + gamma-Carotene => Acceptor + beta-Carotene | unknownCompartment3 | 1.14.-.- | CYP78A8 or CYP86A4 or CYP77B1 or CYP71A18 or CYP71B28 or CYP71B29 or CYP78A5 or CYP71A12 or CYP71A13 or LYC or CYP90D1 or CYP71B16 or CYP71B17 or CYP71B19 or CYP71B21 or CYP71B22 or CYP71B23 or CYP71B3 or CYP71B24 or CYP71B25 or CYP71B4 or CYP71B26 or CYP71B34 or CYP71B35 or CYP71B36 or PAD3 or BR6OX2 or CYP71B38 or BT2 or CYP76G1 or CYP71B5 or CYP71B30P or CYP71B31 or CYP94D2 or DES-1-LIKE or CYP71A19 or CYP71A20 or CYP705A2 or CYP705A3 or CYP82C4 or FAH1 or ROT3 or CYP81H1 or CYP81D5 or CYP81D4 or CYP81D3 or CYP81D2 or CYP81D8 or CYP81F3 or CYP81F4 or CYP91A2 or CYP84A4 or CYP77A9 or CYP77A4 or CPD or CYP78A7 or CYP86B1 or CYP71A15 or CYP71A14 or CYP71B11 or CYP71B12 or CYP71B13 or CYP71B14 or CYP81D1 or BR6OX1 or CYP71A16 or CYP96A4 or LUT2 or CYP81F2 or CYP71B10 or CYP86A1 | -
zeta-carotene desaturase (ZDS1) / carotene 7,8-desaturase | Acceptor + beta-Zeacarotene => Hydrogen + Reduced acceptor + gamma-Carotene | unknownCompartment3 | 1.14.99.30 | ZDS | -
lycopene beta cyclase (LYC) | Lycopene <=> gamma-Carotene | unknownCompartment3 | 1.14.-.- | CYP78A8 or CYP86A4 or CYP77B1 or CYP71A18 or CYP71B28 or CYP71B29 or CYP78A5 or CYP71A12 or CYP71A13 or LYC or CYP90D1 or CYP71B16 or CYP71B17 or CYP71B19 or CYP71B21 or CYP71B22 or CYP71B23 or CYP71B3 or CYP71B24 or CYP71B25 or CYP71B4 or CYP71B26 or CYP71B34 or CYP71B35 or CYP71B36 or PAD3 or BR6OX2 or CYP71B38 or BT2 or CYP76G1 or CYP71B5 or CYP71B30P or CYP71B31 or CYP94D2 or DES-1-LIKE or CYP71A19 or CYP71A20 or CYP705A2 or CYP705A3 or CYP82C4 or FAH1 or ROT3 or CYP81H1 or CYP81D5 or CYP81D4 or CYP81D3 or CYP81D2 or CYP81D8 or CYP81F3 or CYP81F4 or CYP91A2 or CYP84A4 or CYP77A9 or CYP77A4 or CPD or CYP78A7 or CYP86B1 or CYP71A15 or CYP71A14 or CYP71B11 or CYP71B12 or CYP71B13 or CYP71B14 or CYP81D1 or BR6OX1 or CYP71A16 or CYP96A4 or LUT2 or CYP81F2 or CYP71B10 or CYP86A1 | -
lycopene epsilon cyclase | gamma-Carotene => alpha-Carotene | unknownCompartment3 | 1.14.-.- | CYP78A8 or CYP86A4 or CYP77B1 or CYP71A18 or CYP71B28 or CYP71B29 or CYP78A5 or CYP71A12 or CYP71A13 or LYC or CYP90D1 or CYP71B16 or CYP71B17 or CYP71B19 or CYP71B21 or CYP71B22 or CYP71B23 or CYP71B3 or CYP71B24 or CYP71B25 or CYP71B4 or CYP71B26 or CYP71B34 or CYP71B35 or CYP71B36 or PAD3 or BR6OX2 or CYP71B38 or BT2 or CYP76G1 or CYP71B5 or CYP71B30P or CYP71B31 or CYP94D2 or DES-1-LIKE or CYP71A19 or CYP71A20 or CYP705A2 or CYP705A3 or CYP82C4 or FAH1 or ROT3 or CYP81H1 or CYP81D5 or CYP81D4 or CYP81D3 or CYP81D2 or CYP81D8 or CYP81F3 or CYP81F4 or CYP91A2 or CYP84A4 or CYP77A9 or CYP77A4 or CPD or CYP78A7 or CYP86B1 or CYP71A15 or CYP71A14 or CYP71B11 or CYP71B12 or CYP71B13 or CYP71B14 or CYP81D1 or BR6OX1 or CYP71A16 or CYP96A4 or LUT2 or CYP81F2 or CYP71B10 or CYP86A1 | -
lycopene epsilon cyclase | Lycopene => delta-Carotene | unknownCompartment3 | 1.14.-.- | CYP78A8 or CYP86A4 or CYP77B1 or CYP71A18 or CYP71B28 or CYP71B29 or CYP78A5 or CYP71A12 or CYP71A13 or LYC or CYP90D1 or CYP71B16 or CYP71B17 or CYP71B19 or CYP71B21 or CYP71B22 or CYP71B23 or CYP71B3 or CYP71B24 or CYP71B25 or CYP71B4 or CYP71B26 or CYP71B34 or CYP71B35 or CYP71B36 or PAD3 or BR6OX2 or CYP71B38 or BT2 or CYP76G1 or CYP71B5 or CYP71B30P or CYP71B31 or CYP94D2 or DES-1-LIKE or CYP71A19 or CYP71A20 or CYP705A2 or CYP705A3 or CYP82C4 or FAH1 or ROT3 or CYP81H1 or CYP81D5 or CYP81D4 or CYP81D3 or CYP81D2 or CYP81D8 or CYP81F3 or CYP81F4 or CYP91A2 or CYP84A4 or CYP77A9 or CYP77A4 or CPD or CYP78A7 or CYP86B1 or CYP71A15 or CYP71A14 or CYP71B11 or CYP71B12 or CYP71B13 or CYP71B14 or CYP81D1 or BR6OX1 or CYP71A16 or CYP96A4 or LUT2 or CYP81F2 or CYP71B10 or CYP86A1 | -
lycopene beta cyclase (LYC) | delta-Carotene => alpha-Carotene | unknownCompartment3 | 1.14.-.- | CYP78A8 or CYP86A4 or CYP77B1 or CYP71A18 or CYP71B28 or CYP71B29 or CYP78A5 or CYP71A12 or CYP71A13 or LYC or CYP90D1 or CYP71B16 or CYP71B17 or CYP71B19 or CYP71B21 or CYP71B22 or CYP71B23 or CYP71B3 or CYP71B24 or CYP71B25 or CYP71B4 or CYP71B26 or CYP71B34 or CYP71B35 or CYP71B36 or PAD3 or BR6OX2 or CYP71B38 or BT2 or CYP76G1 or CYP71B5 or CYP71B30P or CYP71B31 or CYP94D2 or DES-1-LIKE or CYP71A19 or CYP71A20 or CYP705A2 or CYP705A3 or CYP82C4 or FAH1 or ROT3 or CYP81H1 or CYP81D5 or CYP81D4 or CYP81D3 or CYP81D2 or CYP81D8 or CYP81F3 or CYP81F4 or CYP91A2 or CYP84A4 or CYP77A9 or CYP77A4 or CPD or CYP78A7 or CYP86B1 or CYP71A15 or CYP71A14 or CYP71B11 or CYP71B12 or CYP71B13 or CYP71B14 or CYP81D1 or BR6OX1 or CYP71A16 or CYP96A4 or LUT2 or CYP81F2 or CYP71B10 or CYP86A1 | -
lycopene epsilon cyclase | Neurosporene => alpha-Zeacarotene | unknownCompartment3 | 1.14.-.- | CYP78A8 or CYP86A4 or CYP77B1 or CYP71A18 or CYP71B28 or CYP71B29 or CYP78A5 or CYP71A12 or CYP71A13 or LYC or CYP90D1 or CYP71B16 or CYP71B17 or CYP71B19 or CYP71B21 or CYP71B22 or CYP71B23 or CYP71B3 or CYP71B24 or CYP71B25 or CYP71B4 or CYP71B26 or CYP71B34 or CYP71B35 or CYP71B36 or PAD3 or BR6OX2 or CYP71B38 or BT2 or CYP76G1 or CYP71B5 or CYP71B30P or CYP71B31 or CYP94D2 or DES-1-LIKE or CYP71A19 or CYP71A20 or CYP705A2 or CYP705A3 or CYP82C4 or FAH1 or ROT3 or CYP81H1 or CYP81D5 or CYP81D4 or CYP81D3 or CYP81D2 or CYP81D8 or CYP81F3 or CYP81F4 or CYP91A2 or CYP84A4 or CYP77A9 or CYP77A4 or CPD or CYP78A7 or CYP86B1 or CYP71A15 or CYP71A14 or CYP71B11 or CYP71B12 or CYP71B13 or CYP71B14 or CYP81D1 or BR6OX1 or CYP71A16 or CYP96A4 or LUT2 or CYP81F2 or CYP71B10 or CYP86A1 | -
zeta-carotene desaturase (ZDS1) / carotene 7,8-desaturase | alpha-Zeacarotene => delta-Carotene | unknownCompartment3 | 1.14.99.30 | ZDS | -
C-8,7 sterol isomerase | Zymosterol => 5alpha-Cholesta-7,24-dien-3beta-ol | unknownCompartment3 | 5.3.3.5 | HYD1 | -
4-diphosphocytidyl-2-C-methyl-D-erythritol kinase (CMK) (CDPMEK) | 4-(Cytidine 5'-diphospho)-2-C-methyl-D-erythritol + ATP_c => 2-Phospho-4-(cytidine 5'-diphospho)-2-C-methyl-D-erythritol + ADP_c | unknownCompartment3 | 2.7.1.148 | CDPMEK | -
1-deoxy-D-xylulose 5-phosphate synthase, putative / 1-deoxyxylulose-5-phosphate synthase, putative / DXP-synthase, putative | (2R)-2-Hydroxy-3-(phosphonooxy)-propanal_c + Pyruvate_c => 1-Deoxy-D-xylulose 5-phosphate + CO2_c | unknownCompartment3 | 2.2.1.7 | DXPS1 or CLA1 or DXPS3 | -
1-deoxy-D-xylulose 5-phosphate reductoisomerase (DXR) | 1-Deoxy-D-xylulose 5-phosphate + H+_c + NADPH => 2-C-Methyl-D-erythritol 4-phosphate + NADP+ | unknownCompartment3 | 1.1.1.267 | DXR | -
GcpE protein; nuclear gene for chloroplast product | 2-C-Methyl-D-erythritol 2,4-cyclodiphosphate + Protein dithiol => 1-Hydroxy-2-methyl-2-butenyl 4-diphosphate + H2O_c + Protein disulfide | unknownCompartment3 | 1.17.4.3 | HDS | -
LytB family protein | 1-Hydroxy-2-methyl-2-butenyl 4-diphosphate + H+_c + NADPH => H2O_c + Isopentenyl diphosphate + NADP+ | unknownCompartment3 | 1.17.1.2 | HDR | -
isopentenyl-diphosphate delta-isomerase II / isopentenyl diphosphate:dimethylallyl diphosphate isomerase II (IPP2) | Isopentenyl diphosphate <=> Dimethylallyl diphosphate | unknownCompartment3 | 5.3.3.2 | IPP2 or IPP1 | -
geranylgeranyl pyrophosphate synthase, putative / GGPP synthetase, putative / farnesyltranstransferase, putative | Dimethylallyl diphosphate + Isopentenyl diphosphate => Geranyl diphosphate + Pyrophosphate_c | unknownCompartment3 | 2.5.1.29 | GGPS2 or GGPS1 | -
geranylgeranyl pyrophosphate synthase, putative / GGPP synthetase, putative / farnesyltranstransferase, putative | Geranyl diphosphate + Isopentenyl diphosphate => Pyrophosphate_c + trans,trans-Farnesyl diphosphate | unknownCompartment3 | 2.5.1.29 | GGPS2 or GGPS1 | -
farnesyl-diphosphate farnesyltransferase 1 / squalene synthase 1 (SQS1) | 2 trans,trans-Farnesyl diphosphate => H+_c + Presqualene diphosphate + Pyrophosphate_c | unknownCompartment3 | 2.5.1.21 | SQS1 or SQS2 | -
7-dehydrocholesterol reductase / 7-DHC reductase / sterol delta-7-reductase (ST7R) / dwarf5 protein (DWF5) | Cholesta-5,7-dien-3beta-ol + H+_c + NADH => Cholesterol + NAD+ | unknownCompartment3 | 1.3.1.21 | DWF5 | -
3-hydroxy-3-methylglutaryl-CoA reductase 1 / HMG-CoA reductase 1 (HMG1) | (S)-3-Hydroxy-3-methylglutaryl-CoA + 2 H+_c + 2 NADPH => (R)-Mevalonate + CoA_c + 2 NADP+ | unknownCompartment3 | 1.1.1.34 | HMG1 or HMG2 | -
mevalonate kinase | (R)-Mevalonate + ATP_c => (R)-5-Phosphomevalonate + ADP_c | unknownCompartment3 | 2.7.1.36 | MK | -
GHMP kinase family protein | (R)-5-Phosphomevalonate + ATP_c => (R)-5-Diphosphomevalonate + ADP_c | unknownCompartment3 | 2.7.4.2 | AT1G31910 | -
mevalonate diphosphate decarboxylase (MVD1) | (R)-5-Diphosphomevalonate + ATP_c => ADP_c + CO2_c + Isopentenyl diphosphate + Orthophosphate_c | unknownCompartment3 | 4.1.1.33 | MVD1 or AT3G54250 | -
geranylgeranyl pyrophosphate synthase, putative / GGPP synthetase, putative / farnesyltranstransferase, putative | Isopentenyl diphosphate + trans,trans-Farnesyl diphosphate => Geranylgeranyl diphosphate + Pyrophosphate_c | unknownCompartment3 | 2.5.1.29 | GGPS2 or GGPS1 | -
geranylgeranyl reductase | Geranylgeranyl diphosphate + 3 H+_c + 3 NADPH => 3 NADP+ + Phytyl diphosphate | unknownCompartment3 | 1.3.1.- | AT1G74470 | -
HPT1 (HOMOGENTISATE PHYTYLTRANSFERASE 1); prenyltransferase  [SP:Q8VWJ1_ARATH] | Homogentisate + Phytyl diphosphate => 2-Methyl-6-phytylquinol + CO2_c + Pyrophosphate_c | unknownCompartment3 | - | HPT1 | -
VTE1 (VITAMIN E DEFICIENT 1)  [SP:Q0WW11_ARATH TOCC_ARATH] | 2-Methyl-6-phytylquinol => delta-Tocopherol | unknownCompartment3 | - | VTE1 | -
G-TMT (GAMMA-TOCOPHEROL METHYLTRANSFERASE) | S-Adenosyl-L-methionine + delta-Tocopherol => S-Adenosyl-L-homocysteine + beta-Tocopherol | unknownCompartment3 | 2.1.1.95 | G-TMT | -
farnesyl-diphosphate farnesyltransferase 1 / squalene synthase 1 (SQS1) | H+_c + NADPH + Presqualene diphosphate => NADP+ + Pyrophosphate_c + Squalene | unknownCompartment3 | 2.5.1.21 | SQS1 or SQS2 | -
squalene monooxygenase, putative / squalene epoxidase, putative | H+_c + NADPH + Oxygen_c + Squalene => (S)-2,3-Epoxysqualene + H2O_c + NADP+ | unknownCompartment3 | 1.14.99.7 | XF1 or SQE3 | -
lupeol synthase (LUP1) / 2,3-oxidosqualene-triterpenoid cyclase | (S)-2,3-Epoxysqualene => Lanosterol | unknownCompartment3 | 5.4.99.7 | - | -
lupeol synthase, putative / 2,3-oxidosqualene-triterpenoid cyclase, putative | (S)-2,3-Epoxysqualene => Cycloartenol | unknownCompartment3 | 5.4.99.8 | LUP2 or CAS1 or LAS1 or PEN1 or PEN3 or MRN1 | -
SMT1 (STEROL METHYLTRANSFERASE 1) | Cycloartenol + S-Adenosyl-L-methionine => 24-Methylenecycloartanol + S-Adenosyl-L-homocysteine | unknownCompartment3 | 2.1.1.41 | SMT1 | -
DWF1 (DIMINUTO 1), catalytic | Desmosterol + H+_c + NADPH => Cholesterol + NADP+ | unknownCompartment3 | 1.3.1.72 | DWF1 | -
FK (FACKEL); delta14-sterol reductase | 4alpha-Methyl-5alpha-ergosta-8,14,24(28)-trien-3beta-ol + H+_c + NADPH => 4alpha-Methylfecosterol + NADP+ | unknownCompartment3 | 1.3.1.70 | FK | -
HYD1 (Hydra 1) | 4alpha-Methylfecosterol => 24-Methylene lophenol | unknownCompartment3 | 5.3.3.5 | HYD1 | -
DWF1 (DIMINUTO 1); catalytic | H+_c + Isofucosterol + NADPH => NADP+ + Sitosterol | unknownCompartment3 | 1.3.1.72 | DWF1 | -
CYP710A3 (cytochrome P450, family 710, subfamily A, polypeptide 3); oxygen binding  [SP:Q9ZV29_ARATH] | Sitosterol => Stigmasterol | unknownCompartment3 | - | CYP710A3 or CYP710A4 or CYP710A2 or CYP710A1 | -
DWF1 (DIMINUTO 1); catalytic | 24-Methylenecholesterol + H+_c + NADPH => Campesterol + NADP+ | unknownCompartment3 | 1.3.1.72 | DWF1 | -
DWF1 (DIMINUTO 1); catalytic | H+_c + NADPH + Zymosterol => 5alpha-Cholest-8-en-3beta-ol + NADP+ | unknownCompartment3 | 1.3.1.72 | DWF1 | -
DWF1 (DIMINUTO 1); catalytic | 14-Demethyllanosterol + H+_c + NADPH => 4,4-Dimethyl-5alpha-cholesta-8-en-3beta-ol + NADP+ | unknownCompartment3 | 1.3.1.72 | DWF1 | -
DWF1 (DIMINUTO 1); catalytic | 7-Dehydrodesmosterol + H+_c + NADPH => Cholesta-5,7-dien-3beta-ol + NADP+ | unknownCompartment3 | 1.3.1.72 | DWF1 | -
SMO2-2 (sterol 4-alpha-methyl-oxidase 2); C-4 methylsterol oxidase | 14-Demethyllanosterol + 3 H+_c + 3 NADPH + 3 Oxygen_c => 4alpha-Methylzymosterol-4-carboxylate + 4 H2O_c + 3 NADP+ | unknownCompartment3 | 1.14.13.72 | SMO2-1 | -
STE1 (STEROL 1); C-5 sterol desaturase | delta7-Avenasterol => 5-Dehydroavenasterol | unknownCompartment3 | 1.14.21.6 | STE1 | -
DWF5 (DWARF 5); sterol delta7 reductase | 5-Dehydroavenasterol => Isofucosterol | unknownCompartment3 | 1.3.1.21 | DWF5 | -
STE1 (STEROL 1); C-5 sterol desaturase | Episterol => 5-Dehydroepisterol | unknownCompartment3 | 1.14.21.6 | STE1 | -
DWF5 (DWARF 5); sterol delta7 reductase | 5-Dehydroepisterol => 24-Methylenecholesterol | unknownCompartment3 | 1.3.1.21 | DWF5 | -
VTE1 (VITAMIN E DEFICIENT 1)  [SP:Q0WW11_ARATH TOCC_ARATH] | 2,3-Dimethyl-5-phytylquinol => gamma-Tocopherol | unknownCompartment3 | - | VTE1 | -

Subsystem: Biosynthesis of steroids